One subsystem of AGORA2 Bacillus cereus VD196, a genome-scale metabolic model of Bacillus cereus VD196, version 2.01: 3 reactions and 1 gene.

1. 3-Hydroxy-OPC4-CoA :NAD+ Oxidoreductase
   3-Hydroxy-OPC4-CoA + Nicotinamide adenine dinucleotide <-> 3-Oxo-OPC4-CoA + proton + Nicotinamide adenine dinucleotide - reduced  (cytosol)
   Genes: IKE_RS21060

2. 3-Hydroxy-OPC6-CoA:NAD+ Oxidoreductase
   3-Hydroxy-OPC6-CoA + Nicotinamide adenine dinucleotide <-> 3-Oxo-OPC6-CoA + proton + Nicotinamide adenine dinucleotide - reduced  (cytosol)
   Genes: IKE_RS21060

3. 3-Hydroxy-OPC8-CoA:NAD+ Oxidoreductase
   3-Hydroxy-OPC8-CoA + Nicotinamide adenine dinucleotide <-> 3-Oxo-OPC8-CoA + proton + Nicotinamide adenine dinucleotide - reduced  (cytosol)
   Genes: IKE_RS21060

Subsystem: Fatty acid biosynthesis